One subsystem of azo_vine (PNNL-CompBio/CONCERTO), a genome-scale metabolic model of an organism or community that the file does not name: 7 reactions and 10 genes.

1. Glycolaldehyde dehydrogenase, EC 1.2.1.21
   NAD+ + H2O + Glycolaldehyde => 2 H+ + Glycolate + NADH  (cytosol)
   Genes: Avin_09240

2. Formyltetrahydrofolate deformylase, EC 3.5.1.10
   10-Formyltetrahydrofolate + H2O => H+ + 5,6,7,8-Tetrahydrofolate + Formate  (cytosol)
   Genes: Avin_38280

3. Glycine Cleavage System, EC 1.4.4.2, 1.8.1.4, 2.1.2.10
   NAD+ + 5,6,7,8-Tetrahydrofolate + Glycine => Ammonium + 5,10-Methylenetetrahydrofolate + NADH + CO2  (cytosol)
   Genes: (Avin_47270 and Avin_26020) or (Avin_47260 and Avin_29750 and Avin_47280)

4. 5,10-methylenetetrahydrofolate reductase (NADH), EC 1.5.1.20
   H+ + 5,10-Methylenetetrahydrofolate + NADH => NAD+ + 5-Methyltetrahydrofolate  (cytosol)
   Genes: Avin_03550

5. Methylenetetrahydrofolate dehydrogenase (NADP), EC 1.5.1.5
   NADP+ + 5,10-Methylenetetrahydrofolate <=> 5,10-Methenyltetrahydrofolate + NADPH  (cytosol)
   Genes: Avin_23540

6. Methenyltetrahydrofolate cyclohydrolase, EC 1.5.1.15, 3.5.4.9
   H2O + 5,10-Methenyltetrahydrofolate <=> H+ + 10-Formyltetrahydrofolate  (cytosol)
   Genes: Avin_23540

7. Tetrahydrofolate aminomethyltransferase, EC 2.1.2.10
   H2O + 5,10-Methenyltetrahydrofolate => H+ + 5-Formyltetrahydrofolate  (cytosol)
   Genes: Avin_40970

Subsystem: Folate Metabolism